C5-Branched dibasic acid metabolism in Tolumonas auensis (strain DSM 9187 / TA4)
Subsystem of Path2Models BMID000000141974, a genome-scale metabolic model of Tolumonas auensis (strain DSM 9187 / TA4). It holds 5 reactions and 12 genes.
The model assigns no subsystems; reactions are grouped by the KEGG pathway of their KEGG reaction, so a group may be only a fragment of its pathway. Arrows are two-way because the pipeline did not curate directions.

- H2O + citraconate(2-) ⇌ D-erythro-3-methylmalate(2-) in the intracellular. R03898 (EC 4.2.1.35), encoded by Tola_0679 or Tola_0680.
- NADH(2-) + CO(2) + 2-oxobutanoate ⇌ D-erythro-3-methylmalate(2-) + NAD(+) in the intracellular. (2R,3S)-3-methylmalate:NAD+ oxidoreductase (EC 1.1.1.85, 1.1.1.n5), encoded by Tola_0681.
- H2O + citraconate(2-) ⇌ D-citramalate(2-) in the intracellular. (R)-2-Methylmalate hydro-lyase (EC 4.2.1.35), encoded by Tola_0679 or Tola_0680.
- H(+) + 2 pyruvate ⇌ CO(2) + 2-acetyllactate in the intracellular. pyruvate:pyruvate acetaldehydetransferase (decarboxylating) (EC 2.2.1.6, 4.1.3.18), encoded by Tola_0611 or Tola_0612 or Tola_3090 or Tola_3091 or MetaCyc_GHEF_635_MONOMER or MetaCyc_GHEF_3211_MONOMER or MetaCyc_GHEF_636_MONOMER.
- CoA + itaconate(2-) + ATP ⇌ itaconyl-CoA(5-) + ADP + phosphate in the intracellular. Itaconate:CoA ligase (ADP-forming) (EC 6.2.1.5), encoded by Tola_2226 or Tola_2227.